# Biosynthesis of siderophore group nonribosomal peptides - Rhodovulum sp. MB263
KEGG pathway rhm01053
Organism: Rhodovulum sp. MB263 (Prokaryotes > Bacteria > Alphaproteobacteria > Rhodovulum)
The steps and any description are KEGG's general ones. This genome's genes are matched to them by orthology.
Class: Metabolism > Metabolism of terpenoids and polyketides

Reactions
Chorismate <=> Isochorismate (R01717, EC 5.4.4.2). Catalysed by isochorismate synthase: B5V46_19020.
Isochorismate => (2S,3S)-2,3-Dihydro-2,3-dihydroxybenzoate. Isochorismate + H2O <=> (2S,3S)-2,3-Dihydro-2,3-dihydroxybenzoate + Pyruvate (R03037, EC 3.3.2.1). Catalysed by bifunctional isochorismate lyase / aryl carrier protein: B5V46_19015.
(2S,3S)-2,3-Dihydro-2,3-dihydroxybenzoate => 2,3-Dihydroxybenzoate. (2S,3S)-2,3-Dihydro-2,3-dihydroxybenzoate + NAD+ <=> 2,3-Dihydroxybenzoate + NADH + H+ (R01505, EC 1.3.1.28). Catalysed by 2,3-dihydro-2,3-dihydroxybenzoate dehydrogenase: B5V46_19010.
2,3-Dihydroxybenzoate => Enterochelin. 6 ATP + 3 2,3-Dihydroxybenzoate + 3 L-Serine <=> Enterochelin + 6 AMP + 6 Diphosphate (R07644, EC 6.3.2.14). Catalysed by bifunctional isochorismate lyase / aryl carrier protein: B5V46_19015; enterobactin synthetase component D / holo-[acyl-carrier protein] synthase: B5V46_19005; 2,3-dihydroxybenzoate---[aryl-carrier protein] ligase: entE (B5V46_18995); L-serine---[L-seryl-carrier protein] ligase: B5V46_18985.
Isochorismate => Salicylate. Isochorismate <=> Salicylate + Pyruvate (R06602, EC 4.2.99.21). Catalysed by isochorismate pyruvate lyase: B5V46_04890.
